Selenoamino acid metabolism in Staphylococcus hominis SK119
Subsystem of AGORA2 Staphylococcus hominis SK119, a genome-scale metabolic model of Staphylococcus hominis SK119, version 2.01. It holds 4 reactions and 7 genes.

1. Cystathionine Gamma-Lyase, EC 4.4.1.1
   H2O + selenomethionine ⇌ 2-Oxobutanoate + Methaneselenol + Ammonium  (cytosol)
   Genes: 629742.3.19.peg

2. Se-Adenosylselenohomocysteine Hydrolase, EC 3.3.1.1
   H2O + Se-Adenosylselenohomocysteine → Adenosine + Selenohomocysteine  (cytosol)
   Genes: EGX58_RS08535

3. Selanocystathionine Beta-Synthase, EC 4.2.1.22
   Selenohomocysteine + L-serine → H2O + Selenocystathionine  (cytosol)
   Genes: STAHO0001_RS00110

4. selenocysteine synthase, EC 2.9.1.1
   Selenophosphate + L-Seryl-tRNA(Sec) → H+ + phosphate + L-Selenocysteinyl-tRNA(Sec)  (cytosol)
   Genes: EGX58_RS02375 or WP_002448005.1 or STAHO0001_RS00630 or WP_002448328.1